SRR9219953.asm1 (Gibbons-Lab/2021_microbiome_course_data): Transport, extracellular
Organism: an organism or community that the file does not name
67 reactions and 78 genes.
The model file names no subsystems; reactions are grouped by the subsystem or pathway that their identifiers have in BiGG, VMH, KEGG or MetaCyc, so a group may be only a fragment of its pathway.

reaction | equation | compartment | EC | gene rule | PMID
ABUTt2r: 4 aminobutyrate reversible transport in via proton symport | 4-Aminobutanoate [extracellular space] + H+ [extracellular space] => 4-Aminobutanoate [cytosol] + H+ [cytosol] | several | - | k141_84_31 | -
ACALDt: Acetaldehyde reversible transport | Acetaldehyde [extracellular space] <=> Acetaldehyde [cytosol] | several | - | none (spontaneous) | -
ACMANApts: N-acetyl-D-mannosamine transport via PTS | N-Acetyl-D-mannosamine [extracellular space] + Phosphoenolpyruvate [cytosol] => N-Acetyl-D-mannosamine 6-phosphate [cytosol] + Pyruvate [cytosol] | several | - | k141_53_47 or k141_71_18 | -
ACtr: Acetate transporter | Acetate [extracellular space] => Acetate [cytosol] | several | - | k141_18_91 | -
AKGt2r: 2 oxoglutarate reversible transport via symport | 2-Oxoglutarate [extracellular space] + H+ [extracellular space] => 2-Oxoglutarate [cytosol] + H+ [cytosol] | several | - | k141_47_194 or k141_53_194 or k141_95_834 | -
ALAt2r: L alanine reversible transport via proton symport | L-Alanine [extracellular space] + H+ [extracellular space] => L-Alanine [cytosol] + H+ [cytosol] | several | - | k141_104_39 or k141_111_77 or k141_18_88 | -
ALAt4: Alanine-Sodium symporter | L-Alanine [extracellular space] + Sodium [extracellular space] => L-Alanine [cytosol] + Sodium [cytosol] | several | - | k141_104_39 or k141_18_88 or k141_48_15 | -
ARGt2r: L arganine reversible transport via proton symport | L-Arginine [extracellular space] + H+ [extracellular space] => L-Arginine [cytosol] + H+ [cytosol] | several | - | k141_111_77 or k141_112_66 or k141_48_15 | -
ARGt5r: ARGtiDF | L-Arginine [extracellular space] <=> L-Arginine [cytosol] | several | - | k141_48_15 | -
BZt: Benzoate transport (diffusion) | Benzoate [extracellular space] <=> Benzoate [cytosol] | several | - | none (spontaneous) | -
CHLt2: Choline transport via proton symport | Choline [extracellular space] + H+ [extracellular space] => Choline [cytosol] + H+ [cytosol] | several | - | k141_18_121 or k141_48_170 or k141_71_2 | -
CO2t: CO2 transporter via diffusion | CO2 [extracellular space] <=> CO2 [cytosol] | several | - | k141_95_730 (can also be spontaneous) | -
CYSt2r: L cysteine reversible transport via proton symport | L-Cysteine [extracellular space] + H+ [extracellular space] => L-Cysteine [cytosol] + H+ [cytosol] | several | - | k141_112_232 | -
CYTDt4: Cytidine transport in via sodium symport | Cytidine [extracellular space] + Sodium [extracellular space] => Cytidine [cytosol] + Sodium [cytosol] | several | - | k141_111_70 or k141_53_30 | -
DADNt2: Deoxyadenosine transport in via proton symport | Deoxyadenosine [extracellular space] + H+ [extracellular space] => Deoxyadenosine [cytosol] + H+ [cytosol] | several | - | k141_111_70 or k141_53_30 | -
DCYTt2: Deoxycytidine transport in via proton symport | Deoxycytidine [extracellular space] + H+ [extracellular space] => Deoxycytidine [cytosol] + H+ [cytosol] | several | - | k141_111_70 or k141_53_30 | -
DGSNt2: Deoxyguanosine transport in via proton symport | Deoxyguanosine [extracellular space] + H+ [extracellular space] => Deoxyguanosine [cytosol] + H+ [cytosol] | several | - | k141_53_30 | -
DINSt2: Deoxyinosine transport in via proton symport | Deoxyinosine [extracellular space] + H+ [extracellular space] => Deoxyinosine [cytosol] + H+ [cytosol] | several | - | k141_53_30 | -
DRIBabc: Deoxyribose transport via ABC system | ATP [cytosol] + Deoxyribose [extracellular space] + H2O [cytosol] => ADP [cytosol] + Deoxyribose [cytosol] + H+ [cytosol] + Phosphate [cytosol] | several | - | k141_79_8 or (k141_79_5 and k141_79_6 and k141_79_7 and k141_79_8) | -
DURIt2: Deoxyuridine transport in via proton symport | Deoxyuridine [extracellular space] + H+ [extracellular space] => Deoxyuridine [cytosol] + H+ [cytosol] | several | - | k141_111_70 or k141_53_30 | -
D_LACt2: D lactate transport via proton symport | H+ [extracellular space] + D-Lactate [extracellular space] => H+ [cytosol] + D-Lactate [cytosol] | several | - | k141_63_35 | -
ETHAt: Ethanolamine transport via diffusion  extracellular | Ethanolamine [extracellular space] <=> Ethanolamine [cytosol] | several | - | k141_53_71 | -
FE2t: Iron  II  transport | Fe2+ [extracellular space] => Fe2+ [cytosol] | several | - | k141_19_52 or k141_41_117 or k141_41_12 or k141_45_56 | -
FORGLUt: Transport of N-Formimidoyl-L-Glutamate | N-Formimidoyl-L-glutamate [cytosol] <=> N-Formimidoyl-L-glutamate [extracellular space] | several | - | - | -
FORt: Formate transport via diffusion | Formate [cytosol] => Formate [extracellular space] | several | - | k141_95_697 | -
FRUpts2: Fructose transport via PEP:Pyr PTS (f6p generating) | D-Fructose [extracellular space] + Phosphoenolpyruvate [cytosol] => D-Fructose 6-phosphate [cytosol] + Pyruvate [cytosol] | several | - | k141_111_67 or k141_71_12 or (k141_111_67 and k141_47_130) or (k141_112_315 and k141_47_132) or (k141_45_20 and k141_45_21) or (k141_112_315 and k141_47_132 and k141_59_131) or (k141_112_315 and k141_47_133 and k141_59_130) or (k141_112_313 and k141_112_315 and k141_47_132 and k141_59_131) | -
FUMt2_2: Fumarate transport via proton symport (2 H) | Fumarate [extracellular space] + 2 H+ [extracellular space] => Fumarate [cytosol] + 2 H+ [cytosol] | several | - | k141_12_12 | -
GLCt2: D-glucose transport in via proton symport | D-Glucose [extracellular space] + H+ [extracellular space] => D-Glucose [cytosol] + H+ [cytosol] | several | - | k141_79_72 or k141_84_167 | -
GLNt2r: L glutamine reversible transport via proton symport | L-Glutamine [extracellular space] + H+ [extracellular space] => L-Glutamine [cytosol] + H+ [cytosol] | several | - | k141_111_77 | -
GLYALDt: Glyceraldehyde facilitated diffusion | D-Glyceraldehyde [extracellular space] <=> D-Glyceraldehyde [cytosol] | several | - | k141_45_44 or k141_95_730 | -
GLYCLTt2r: Glycolate transport via proton symport, reversible | Glycolate [extracellular space] + H+ [extracellular space] => Glycolate [cytosol] + H+ [cytosol] | several | - | k141_63_35 or k141_79_157 | -
GLYCt: Glycerol transport via channel | Glycerol [cytosol] <=> Glycerol [extracellular space] | several | - | k141_45_44 or k141_95_730 | -
GLYt2r: Glycine reversible transport via proton symport | Glycine [extracellular space] + H+ [extracellular space] => Glycine [cytosol] + H+ [cytosol] | several | - | k141_104_39 or k141_111_77 or k141_18_88 or k141_19_71 | -
GLYt4: Glycine transport via sodium symport | Glycine [extracellular space] + Sodium [extracellular space] => Glycine [cytosol] + Sodium [cytosol] | several | - | k141_18_88 | -
GUAt: Guanine transport | Guanine [extracellular space] <=> Guanine [cytosol] | several | - | k141_48_31 | -
GUAt2r: Guanine reversible transport via proton symport | Guanine [extracellular space] + H+ [extracellular space] => Guanine [cytosol] + H+ [cytosol] | several | - | k141_79_42 or k141_79_87 | -
H2Ot: H2O transport via diffusion | H2O [extracellular space] <=> H2O [cytosol] | several | - | k141_45_44 or k141_79_72 or k141_95_730 (can also be spontaneous) | -
HXANt2r: Hypoxanthine reversible transport via proton symport | H+ [extracellular space] + Hypoxanthine [extracellular space] => H+ [cytosol] + Hypoxanthine [cytosol] | several | - | k141_79_42 or k141_79_87 | -
LYSt2r: L lysine reversible transport via proton symport | H+ [extracellular space] + L-Lysine [extracellular space] => H+ [cytosol] + L-Lysine [cytosol] | several | - | k141_111_77 | -
LYSt5r: LYStiDF | L-Lysine [extracellular space] <=> L-Lysine [cytosol] | several | - | k141_111_77 or k141_48_15 | -
L_LACt2r: L lactate reversible transport via proton symport | H+ [extracellular space] + L-Lactate [extracellular space] => H+ [cytosol] + L-Lactate [cytosol] | several | - | k141_112_25 or k141_63_35 or k141_79_157 | -
MALTTTRabc: Maltotetraose transport via ABC system | ATP [cytosol] + H2O [cytosol] + Maltotetraose [extracellular space] => ADP [cytosol] + H+ [cytosol] + Maltotetraose [cytosol] + Phosphate [cytosol] | several | 3.6.3 | k141_59_115 and k141_59_116 and k141_59_117 | -
MALTt2: Maltose transport in via proton symport | H+ [extracellular space] + Maltose [extracellular space] => H+ [cytosol] + Maltose [cytosol] | several | - | k141_18_126 | -
MALt2_2: Malate transport via proton symport (2 H) | 2 H+ [extracellular space] + L-Malate [extracellular space] => 2 H+ [cytosol] + L-Malate [cytosol] | several | - | k141_12_12 | -
MANt2: D mannose transport in via proton symport | H+ [extracellular space] + D-Mannose [extracellular space] => H+ [cytosol] + D-Mannose [cytosol] | several | - | k141_18_126 or k141_84_316 | -
NAt: Sodium transport (uniport) | Sodium [extracellular space] => Sodium [cytosol] | several | - | k141_59_71 or k141_79_72 | -
NAt3_1: Sodium proton antiporter  HNA is 11 | H+ [extracellular space] + Sodium [cytosol] => H+ [cytosol] + Sodium [extracellular space] | several | - | k141_18_100 or k141_18_37 or k141_46_43 or k141_48_26 or k141_59_71 | -
NH4t: Ammonia reversible transport | Ammonium [extracellular space] <=> Ammonium [cytosol] | several | - | k141_45_44 or k141_48_52 | -
NMNTP: Nmntp | H+ [extracellular space] + NMN [extracellular space] => H+ [cytosol] + NMN [cytosol] | several | - | k141_95_853 | -
PHEMEt: Heme transport | Protoheme [extracellular space] <=> Protoheme [cytosol] | several | - | - | -
PIt2r: Phosphate reversible transport via symport | H+ [extracellular space] + Phosphate [extracellular space] => H+ [cytosol] + Phosphate [cytosol] | several | - | k141_63_55 or k141_84_133 | -
PNTOt2: Pantothenate reversible transport via proton symport | H+ [extracellular space] + (R)-Pantothenate [extracellular space] => H+ [cytosol] + (R)-Pantothenate [cytosol] | several | - | k141_59_67 | -
PROt2r: L proline reversible transport via proton symport | H+ [extracellular space] + L-Proline [extracellular space] => H+ [cytosol] + L-Proline [cytosol] | several | - | k141_12_7 or k141_45_92 or k141_47_14 or k141_48_101 or k141_59_17 or k141_95_546 | -
PROt4: Na+/Proline-L symporter | Sodium [extracellular space] + L-Proline [extracellular space] => Sodium [cytosol] + L-Proline [cytosol] | several | - | k141_95_546 | -
PYRt2: Pyruvate transport in via proton symport | H+ [extracellular space] + Pyruvate [extracellular space] => H+ [cytosol] + Pyruvate [cytosol] | several | - | k141_45_92 | -
SPMDt3i: Spermidine transport in via proton antiport | H+ [extracellular space] + Spermidine [cytosol] => H+ [cytosol] + Spermidine [extracellular space] | several | - | k141_95_124 | -
SUCCt2r: Succinate transport via proton symport | H+ [extracellular space] + Succinate [extracellular space] => H+ [cytosol] + Succinate [cytosol] | several | - | k141_104_113 or k141_12_12 or k141_95_834 | -
THMDt4: Thymidine transport in via sodium symport | Sodium [extracellular space] + Thymidine [extracellular space] => Sodium [cytosol] + Thymidine [cytosol] | several | - | k141_111_70 or k141_53_30 | -
THYMt: Thymine reversible transport via facilated diffusion | Thymine [extracellular space] <=> Thymine [cytosol] | several | - | k141_48_31 | -
URAt: Uracil transport via facilated diffusion | Uracil [extracellular space] <=> Uracil [cytosol] | several | - | k141_48_31 or k141_53_106 | -
UREAt: Urea transport via facilitate diffusion | Urea [extracellular space] <=> Urea [cytosol] | several | - | k141_45_44 or k141_79_72 or k141_95_730 | -
URIt2: Uridine transport in via proton symport | H+ [extracellular space] + Uridine [extracellular space] => H+ [cytosol] + Uridine [cytosol] | several | - | k141_111_70 or k141_53_30 | -
XYLt: D xylose reversible transport | D-Xylose [extracellular space] <=> D-Xylose [cytosol] | several | - | k141_79_97 or (k141_112_313 and k141_112_315 and k141_47_125) | -
r2535: Major Facilitator(MFS) TCDB:2.A.1.44.1 | L-Homoserine [extracellular space] <=> L-Homoserine [cytosol] | several | - | - | -
ORNt: Ornithine transport via diffusion | Ornithine [extracellular space] <=> Ornithine [cytosol] | several | - | k141_48_15 | -
PTRCORNt7: Putrescine/ornithine antiporter | Ornithine [cytosol] + Putrescine [extracellular space] <=> Ornithine [extracellular space] + Putrescine [cytosol] | several | - | k141_104_110 | -
ORNt2r: Orntithine reversible transport in via proton symport | H+ [extracellular space] + Ornithine [extracellular space] => H+ [cytosol] + Ornithine [cytosol] | several | - | k141_111_77 | -